# D-Amino acid metabolism - Thermococcus sp. P6
KEGG pathway thy00470
Organism: Thermococcus sp. P6 (Prokaryotes > Archaea > Methanobacteriota > Thermococcus)
Projected from a reference pathway through KEGG orthologs, so not all of it need apply to this organism.
Class: Metabolism > Metabolism of other amino acids

Reactions:
  L-Aspartate <=> D-Aspartate (R00491, EC 5.1.1.13). Catalysed by aspartate racemase: A3L12_04990.
  D-Glutamine => D-Glutamate. D-Glutamine + H2O <=> D-Glutamate + Ammonia (R01579, EC 3.5.1.2). Catalysed by phosphoribosylformylglycinamidine synthase subunit PurQ / glutaminase: A3L12_03155.
